Fatty Acid Degradation in an organism or community that the file does not name
Subsystem of MEint4252_SEED_model (joshamilton/Hamilton_acI_2017), a genome-scale metabolic model of an organism or community that the file does not name. It holds 4 reactions and 8 genes.
The model file names no subsystems; reactions are grouped by the subsystem or pathway that their identifiers have in BiGG, VMH, KEGG or MetaCyc, so a group may be only a fragment of its pathway.

1. (S)-3-Hydroxybutanoyl-CoA 3-epimerase, EC 5.1.2.3
   (S)-3-Hydroxybutyryl-CoA <=> (R)-3-Hydroxybutanoyl-CoA  (cytosol_0)
   Genes: MEint4252_CDS_1150 or MEint4252_CDS_1572

2. (S)-3-Hydroxybutanoyl-CoA:NAD+ oxidoreductase, EC 1.1.1.35
   (S)-3-Hydroxybutyryl-CoA + NAD <=> H+ + NADH + Acetoacetyl-CoA  (cytosol_0)
   Genes: unknown gene and (MEint4252_CDS_1527 or MEint4252_CDS_1150 or MEint4252_CDS_1572)

3. Acetyl-CoA:acetyl-CoA C-acetyltransferase, EC 2.3.1.16
   2 Acetyl-CoA <=> CoA + Acetoacetyl-CoA  (cytosol_0)
   Genes: (MEint4252_CDS_2222 or MEint4252_CDS_1571 or MEint4252_CDS_1149) or MEint4252_CDS_2222

4. (S)-3-Hydroxybutanoyl-CoA hydro-lyase, EC 4.2.1.17
   (S)-3-Hydroxybutyryl-CoA <=> Crotonyl-CoA + H2O  (cytosol_0)
   Genes: MEint4252_CDS_1150 or MEint4252_CDS_1679 or MEint4252_CDS_1864 or MEint4252_CDS_1572